AGORA2 Streptococcus thermophilus LMD 9: Glycerophospholipid metabolism (part 2 of 2)
Organism: Streptococcus thermophilus LMD 9
168 reactions and 37 genes.

85. phosphatidylglycerol phosphate phosphatase (n-C14:0), EC 3.1.3.27
   H2O + Phosphatidylglycerophosphate (didodecanoyl, n-C12:0) => Phosphatidylglycerol (didodecanoyl, n-C12:0) + phosphate  (cytosol)
   Genes: STER_RS01285
   MetaNetX MNXR69680

86. diacylglycerol kinase (n-C14:0), EC 2.7.1.107
   1,2-Diacyl-sn-glycerol (ditetradecanoyl, n-C14:0) + ATP => ADP + H+ + 1,2-ditetradecanoyl-sn-glycerol 3-phosphate  (cytosol)
   Genes: STER_RS03290 or WP_011681488.1
   MetaNetX MNXR94180

87. diacylglycerol kinase (n-C14:1), EC 2.7.1.107
   1,2-Diacyl-sn-glycerol (ditetradec-7-enoyl, n-C14:1) + ATP => ADP + H+ + 1,2-ditetradec-7-enoyl-sn-glycerol 3-phosphate  (cytosol)
   Genes: WP_011681488.1 or STER_RS03290
   MetaNetX MNXR94181

88. CDP-diacylglycerol synthetase (n-C14:1), EC 2.7.7.41
   CTP + H+ + 1,2-ditetradec-7-enoyl-sn-glycerol 3-phosphate => CDP-1,2-ditetradec-7-enoylglycerol + Diphosphate  (cytosol)
   Genes: STER_RS01200 or WP_011680684.1
   MetaNetX MNXR68649

89. Phosphatidylglycerol synthase (n-C14:1), EC 2.7.8.5
   CDP-1,2-ditetradec-7-enoylglycerol + Glycerol 3-phosphate => CMP + H+ + Phosphatidylglycerophosphate (ditetradec-7-enoyl, n-C14:1)  (cytosol)
   Genes: STER_RS09710 or WP_011681759.1
   MetaNetX MNXR69694

90. phosphatidylglycerol phosphate phosphatase (n-C14:1), EC 3.1.3.27
   H2O + Phosphatidylglycerophosphate (ditetradec-7-enoyl, n-C14:1) => Phosphatidylglycerol (ditetradec-7-enoyl, n-C14:1) + phosphate  (cytosol)
   Genes: STER_RS01285
   MetaNetX MNXR94244

91. diacylglycerol kinase (n-C16:0), EC 2.7.1.107
   1,2-Diacyl-sn-glycerol (dihexadecanoyl, n-C16:0) + ATP => ADP + H+ + 1,2-dihexadecanoyl-sn-glycerol 3-phosphate  (cytosol)
   Genes: WP_011681488.1 or STER_RS03290
   MetaNetX MNXR82117

92. diacylglycerol kinase (n-C16:1), EC 2.7.1.107
   1,2-Diacyl-sn-glycerol (dihexadec-9-enoyl, n-C16:1) + ATP => ADP + H+ + 1,2-dihexadec-9-enoyl-sn-glycerol 3-phosphate  (cytosol)
   Genes: WP_011681488.1 or STER_RS03290
   MetaNetX MNXR94182

93. CDP-diacylglycerol synthetase (n-C16:1), EC 2.7.7.41
   CTP + H+ + 1,2-dihexadec-9-enoyl-sn-glycerol 3-phosphate => CDP-1,2-dihexadec-9-enoylglycerol + Diphosphate  (cytosol)
   Genes: STER_RS01200 or WP_011680684.1
   MetaNetX MNXR68652

94. Phosphatidylglycerol synthase (n-C16:1), EC 2.7.8.5
   CDP-1,2-dihexadec-9-enoylglycerol + Glycerol 3-phosphate => CMP + H+ + Phosphatidylglycerophosphate (dihexadec-9-enoyl, n-C16:1)  (cytosol)
   Genes: STER_RS09710 or WP_011681759.1
   MetaNetX MNXR69697

95. phosphatidylglycerol phosphate phosphatase (n-C16:1), EC 3.1.3.27
   H2O + Phosphatidylglycerophosphate (dihexadec-9-enoyl, n-C16:1) => Phosphatidylglycerol (dihexadec-9-enoyl, n-C16:1) + phosphate  (cytosol)
   Genes: STER_RS01285
   MetaNetX MNXR69685

96. diacylglycerol kinase (n-C18:1), EC 2.7.1.107
   1,2-Diacyl-sn-glycerol (dioctadec-11-enoyl, n-C18:1) + ATP => ADP + H+ + 1,2-dioctadec-11-enoyl-sn-glycerol 3-phosphate  (cytosol)
   Genes: STER_RS03290 or WP_011681488.1
   MetaNetX MNXR94184

97. CDP-diacylglycerol synthetase (n-C18:1), EC 2.7.7.41
   CTP + H+ + 1,2-dioctadec-11-enoyl-sn-glycerol 3-phosphate => CDP-1,2-dioctadec-11-enoylglycerol + Diphosphate  (cytosol)
   Genes: STER_RS01200 or WP_011680684.1
   MetaNetX MNXR68654

98. Phosphatidylglycerol synthase (n-C18:1), EC 2.7.8.5
   CDP-1,2-dioctadec-11-enoylglycerol + Glycerol 3-phosphate => CMP + H+ + Phosphatidylglycerophosphate (dioctadec-11-enoyl, n-C18:1)  (cytosol)
   Genes: WP_011681759.1 or STER_RS09710
   MetaNetX MNXR69699

99. phosphatidylglycerol phosphate phosphatase (n-C18:1), EC 3.1.3.27
   H2O + Phosphatidylglycerophosphate (dioctadec-11-enoyl, n-C18:1) => Phosphatidylglycerol (dioctadec-11-enoyl, n-C18:1) + phosphate  (cytosol)
   Genes: STER_RS01285
   MetaNetX MNXR69687

100. Ethanolamine-Phosphate Cytidylyltransferase, EC 2.7.7.14
   (2-Aminoethyl)phosphonate + CTP + H+ => CMP-2-aminoethylphosphonate + Diphosphate  (cytosol)
   Genes: STER_RS07780

101. anteisopentadecanoyl-Diacylglycerol kinase, EC 2.7.1.107
   1,2-Dianteisopentadecanoyl-sn-glycerol + ATP => ADP + H+ + 1,2-dianteisopentadecanoyl-sn-glycerol 3-phosphate (12-methyl-tetradecanoyl, anteiso-C15)  (cytosol)
   Genes: STER_RS03290 or WP_011681488.1
   MetaNetX MNXR28714

102. isohexadecanoyl-Diacylglycerol kinase, EC 2.7.1.107
   1,2-Diisohexadecanoyl-sn-glycerol + ATP => ADP + H+ + 1,2-diisohexadecanoyl-sn-glycerol 3-phosphate (14-methyl-pentadecanoyl, iso-C16)  (cytosol)
   Genes: STER_RS03290 or WP_011681488.1
   MetaNetX MNXR28715

103. isopentadecanoyl-Diacylglycerol kinase, EC 2.7.1.107
   1,2-Diisopentadecanoyl-sn-glycerol + ATP => ADP + H+ + 1,2-diisopentadecanoyl-sn-glycerol 3-phosphate (13-methyl-tetradecanoyl, iso-C15)  (cytosol)
   Genes: STER_RS03290 or WP_011681488.1
   MetaNetX MNXR28713

104. isotetradecanoyl-Diacylglycerol kinase, EC 2.7.1.107
   1,2-Diisotetradecanoyl-sn-glycerol + ATP => ADP + H+ + 1,2-diisotetradecanoyl-sn-glycerol 3-phosphate (12-methyl-tridecanoyl, iso-C14)  (cytosol)
   Genes: WP_011681488.1 or STER_RS03290
   MetaNetX MNXR28712

105. Lysolecithin 2,3-acylmutase
   2-Acyl-Sn-Glycero-3-Phosphocholine <=> lysophosphatidylcholine  (cytosol)
   Genes: STER_RS06065 or glmM [WP_011226155.1]

106. Lysophospholipase L1 (2-acylglycerophosphoethanolamine, n-C12:0), EC 3.1.1.5
   1-Acyl-sn-glycero-3-phosphoethanolamine (n-C12:0) + H2O => laurate + sn-Glycero-3-phosphoethanolamine + H+  (cytosol)
   Genes: H0506_RS03075 [WP_011680924.1] or WP_011681156.1
   MetaNetX MNXR94194

107. Lysophospholipase L1 (2-acylglycerophosphoethanolamine, n-C14:0), EC 3.1.1.5
   1-Acyl-sn-glycero-3-phosphoethanolamine (n-C14:0) + H2O => sn-Glycero-3-phosphoethanolamine + H+ + tetradecanoate (n-C14:0)  (cytosol)
   Genes: H0506_RS03075 [WP_011680924.1] or WP_011681156.1
   MetaNetX MNXR3277

108. Lysophospholipase L1 (2-acylglycerophosphoethanolamine, n-C14:1), EC 3.1.1.5
   1-Acyl-sn-glycero-3-phosphoethanolamine (n-C14:1) + H2O => sn-Glycero-3-phosphoethanolamine + H+ + tetradecenoate (n-C14:1)  (cytosol)
   Genes: WP_011681156.1 or H0506_RS03075 [WP_011680924.1]
   MetaNetX MNXR94195

109. Lysophospholipase L1 (2-acylglycerophosphoethanolamine, n-C16:0), EC 3.1.1.5
   1-Acyl-sn-glycero-3-phosphoethanolamine (n-C16:0) + H2O => sn-Glycero-3-phosphoethanolamine + H+ + Hexadecanoate (n-C16:0)  (cytosol)
   Genes: WP_011681156.1 or H0506_RS03075 [WP_011680924.1]
   MetaNetX MNXR3279

110. Lysophospholipase L1 (2-acylglycerophosphoethanolamine, n-C16:1), EC 3.1.1.5
   1-Acyl-sn-glycero-3-phosphoethanolamine (n-C16:1) + H2O => sn-Glycero-3-phosphoethanolamine + H+ + Hexadecenoate (n-C16:1)  (cytosol)
   Genes: H0506_RS03075 [WP_011680924.1] or WP_011681156.1
   MetaNetX MNXR94196

111. Lysophospholipase L1 (2-acylglycerophosphoethanolamine, n-C18:0), EC 3.1.1.5
   1-Acyl-sn-glycero-3-phosphoethanolamine (n-C18:0) + H2O => sn-Glycero-3-phosphoethanolamine + H+ + octadecanoate (n-C18:0)  (cytosol)
   Genes: H0506_RS03075 [WP_011680924.1] or WP_011681156.1
   MetaNetX MNXR80382

112. Lysophospholipase L1 (2-acylglycerophosphoethanolamine, n-C18:1), EC 3.1.1.5
   1-Acyl-sn-glycero-3-phosphoethanolamine (n-C18:1) + H2O => sn-Glycero-3-phosphoethanolamine + H+ + octadecenoate (n-C18:1)  (cytosol)
   Genes: H0506_RS03075 [WP_011680924.1] or WP_011681156.1
   MetaNetX MNXR80383

113. Lysophospholipase L1 (2-acylglycerophosphoglycerol, n-C12:0), EC 3.1.1.5
   1-Acyl-sn-glycero-3-phosphoglycerol (n-C12:0) + H2O => laurate + Glycerophosphoglycerol + H+  (cytosol)
   Genes: H0506_RS03075 [WP_011680924.1] or WP_011681156.1
   MetaNetX MNXR94197

114. Lysophospholipase L1 (2-acylglycerophosphoglycerol, n-C14:0), EC 3.1.1.5
   1-Acyl-sn-glycero-3-phosphoglycerol (n-C14:0) + H2O => Glycerophosphoglycerol + H+ + tetradecanoate (n-C14:0)  (cytosol)
   Genes: H0506_RS03075 [WP_011680924.1] or WP_011681156.1
   MetaNetX MNXR94198

115. Lysophospholipase L1 (2-acylglycerophosphoglycerol, n-C14:1), EC 3.1.1.5
   1-Acyl-sn-glycero-3-phosphoglycerol (n-C14:1) + H2O => Glycerophosphoglycerol + H+ + tetradecenoate (n-C14:1)  (cytosol)
   Genes: H0506_RS03075 [WP_011680924.1] or WP_011681156.1
   MetaNetX MNXR94199

116. Lysophospholipase L1 (2-acylglycerophosphoglycerol, n-C16:0), EC 3.1.1.5
   1-Acyl-sn-glycero-3-phosphoglycerol (n-C16:0) + H2O => Glycerophosphoglycerol + H+ + Hexadecanoate (n-C16:0)  (cytosol)
   Genes: H0506_RS03075 [WP_011680924.1] or WP_011681156.1
   MetaNetX MNXR94200

117. Lysophospholipase L1 (2-acylglycerophosphoglycerol, n-C16:1), EC 3.1.1.5
   1-Acyl-sn-glycero-3-phosphoglycerol (n-C16:1) + H2O => Glycerophosphoglycerol + H+ + Hexadecenoate (n-C16:1)  (cytosol)
   Genes: WP_011681156.1 or H0506_RS03075 [WP_011680924.1]
   MetaNetX MNXR94201

118. Lysophospholipase L1 (2-acylglycerophosphoglycerol, n-C18:0), EC 3.1.1.5
   1-Acyl-sn-glycero-3-phosphoglycerol (n-C18:0) + H2O => Glycerophosphoglycerol + H+ + octadecanoate (n-C18:0)  (cytosol)
   Genes: WP_011681156.1 or H0506_RS03075 [WP_011680924.1]
   MetaNetX MNXR94202

119. Lysophospholipase L1 (2-acylglycerophosphoglycerol, n-C18:1), EC 3.1.1.5
   1-Acyl-sn-glycero-3-phosphoglycerol (n-C18:1) + H2O => Glycerophosphoglycerol + H+ + octadecenoate (n-C18:1)  (cytosol)
   Genes: H0506_RS03075 [WP_011680924.1] or WP_011681156.1
   MetaNetX MNXR69346

120. Lysophospholipase L2 (2-acylglycerophosphotidate, n-C12:0), EC 3.1.1.5
   2-dodecanoyl-sn-glycerol 3-phosphate + H2O => laurate + Glycerol 3-phosphate + 2 H+  (cytosol)
   Genes: WP_011681156.1 or H0506_RS03075 [WP_011680924.1]
   MetaNetX MNXR69347

121. glycerol-3-phosphate acyltransferase (C12:0), EC 2.3.1.15
   Dodecanoyl-ACP (n-C12:0ACP) + Glycerol 3-phosphate => 1-acyl-sn-glycerol 3-phosphate(2-) + acyl carrier protein  (cytosol)
   Genes: WP_011680909.1 or (STER_RS03100 and STER_RS00240)
   MetaNetX MNXR55513

122. 1-tetradecanoyl-sn-glycerol 3-phosphate O-acyltransferase (n-C12:0), EC 2.3.1.51
   1-acyl-sn-glycerol 3-phosphate(2-) + Dodecanoyl-ACP (n-C12:0ACP) => acyl carrier protein + 1,2-didodecanoyl-sn-glycerol 3-phosphate  (cytosol)
   Genes: WP_011681497.1 or STER_RS07490
   MetaNetX MNXR68311

123. Lysophospholipase L1 (2-acylglycerophosphotidate, n-C12:0), EC 3.1.1.5
   1-acyl-sn-glycerol 3-phosphate(2-) + H2O => laurate + Glycerol 3-phosphate + H+  (cytosol)
   Genes: WP_011681156.1 or H0506_RS03075 [WP_011680924.1]
   MetaNetX MNXR3269

124. glycerol-3-phosphate acyltransferase (C14:0), EC 2.3.1.15
   Glycerol 3-phosphate + Myristoyl-ACP (n-C14:0ACP) => 1-tetradecanoyl-sn-glycerol 3-phosphate + acyl carrier protein  (cytosol)
   Genes: WP_011680909.1 or (STER_RS03100 and STER_RS00240)
   MetaNetX MNXR69065

125. 1-tetradecanoyl-sn-glycerol 3-phosphate O-acyltransferase (n-C14:0), EC 2.3.1.51
   1-tetradecanoyl-sn-glycerol 3-phosphate + Myristoyl-ACP (n-C14:0ACP) => acyl carrier protein + 1,2-ditetradecanoyl-sn-glycerol 3-phosphate  (cytosol)
   Genes: STER_RS07490 or WP_011681497.1
   MetaNetX MNXR81582

126. Lysophospholipase L1 (2-acylglycerophosphotidate, n-C14:0), EC 3.1.1.5
   1-tetradecanoyl-sn-glycerol 3-phosphate + H2O => Glycerol 3-phosphate + H+ + tetradecanoate (n-C14:0)  (cytosol)
   Genes: H0506_RS03075 [WP_011680924.1] or WP_011681156.1
   MetaNetX MNXR3270

127. glycerol-3-phosphate acyltransferase (C14:1), EC 2.3.1.15
   Glycerol 3-phosphate + cis-tetradec-7-enoyl-[acyl-carrier protein] (n-C14:1) => 1-tetradec-7-enoyl-sn-glycerol 3-phosphate + acyl carrier protein  (cytosol)
   Genes: WP_011680909.1 or (STER_RS00240 and STER_RS03100)
   MetaNetX MNXR69066

128. 1-tetradec-7-enoyl-sn-glycerol 3-phosphate O-acyltransferase (n-C14:1), EC 2.3.1.51
   1-tetradec-7-enoyl-sn-glycerol 3-phosphate + cis-tetradec-7-enoyl-[acyl-carrier protein] (n-C14:1) => acyl carrier protein + 1,2-ditetradec-7-enoyl-sn-glycerol 3-phosphate  (cytosol)
   Genes: WP_011681497.1 or STER_RS07490
   MetaNetX MNXR68313

129. Lysophospholipase L1 (2-acylglycerophosphotidate, n-C14:1), EC 3.1.1.5
   1-tetradec-7-enoyl-sn-glycerol 3-phosphate + H2O => Glycerol 3-phosphate + H+ + tetradecenoate (n-C14:1)  (cytosol)
   Genes: WP_011681156.1 or H0506_RS03075 [WP_011680924.1]
   MetaNetX MNXR69333

130. glycerol-3-phosphate acyltransferase (C16:0), EC 2.3.1.15
   Glycerol 3-phosphate + Palmitoyl-ACP (n-C16:0ACP) => 1-hexadecanoyl-sn-glycerol 3-phosphate + acyl carrier protein  (cytosol)
   Genes: WP_011680909.1 or (STER_RS03100 and STER_RS00240)
   MetaNetX MNXR69067

131. 1-hexadecanoyl-sn-glycerol 3-phosphate O-acyltransferase (n-C16:0), EC 2.3.1.51
   1-hexadecanoyl-sn-glycerol 3-phosphate + Palmitoyl-ACP (n-C16:0ACP) => acyl carrier protein + 1,2-dihexadecanoyl-sn-glycerol 3-phosphate  (cytosol)
   Genes: WP_011681497.1 or STER_RS07490
   MetaNetX MNXR81583

132. Lysophospholipase L1 (2-acylglycerophosphotidate, n-C16:0), EC 3.1.1.5
   1-hexadecanoyl-sn-glycerol 3-phosphate + H2O => Glycerol 3-phosphate + H+ + Hexadecanoate (n-C16:0)  (cytosol)
   Genes: H0506_RS03075 [WP_011680924.1] or WP_011681156.1
   MetaNetX MNXR69334

133. glycerol-3-phosphate acyltransferase (C16:1), EC 2.3.1.15
   Glycerol 3-phosphate + cis-hexadec-9-enoyl-[acyl-carrier protein] (n-C16:1) => 1-hexadec-9-enoyl-sn-glycerol 3-phosphate + acyl carrier protein  (cytosol)
   Genes: WP_011680909.1 or (STER_RS00240 and STER_RS03100)
   MetaNetX MNXR82925

134. 1-hexadec-7-enoyl-sn-glycerol 3-phosphate O-acyltransferase (n-C16:1), EC 2.3.1.51
   1-hexadec-9-enoyl-sn-glycerol 3-phosphate + cis-hexadec-9-enoyl-[acyl-carrier protein] (n-C16:1) => acyl carrier protein + 1,2-dihexadec-9-enoyl-sn-glycerol 3-phosphate  (cytosol)
   Genes: STER_RS07490 or WP_011681497.1
   MetaNetX MNXR81585

135. Lysophospholipase L1 (2-acylglycerophosphotidate, n-C16:1), EC 3.1.1.5
   1-hexadec-9-enoyl-sn-glycerol 3-phosphate + H2O => Glycerol 3-phosphate + H+ + Hexadecenoate (n-C16:1)  (cytosol)
   Genes: H0506_RS03075 [WP_011680924.1] or WP_011681156.1
   MetaNetX MNXR80380

136. glycerol-3-phosphate acyltransferase (C18:0), EC 2.3.1.15
   Glycerol 3-phosphate + Octadecanoyl-ACP (n-C18:0ACP) => 1-octadecanoyl-sn-glycerol 3-phosphate + acyl carrier protein  (cytosol)
   Genes: WP_011680909.1 or (STER_RS00240 and STER_RS03100)
   MetaNetX MNXR82926

137. 1-octadecanoyl-sn-glycerol 3-phosphate O-acyltransferase (n-C18:0), EC 2.3.1.51
   1-octadecanoyl-sn-glycerol 3-phosphate + Octadecanoyl-ACP (n-C18:0ACP) => acyl carrier protein + 1,2-dioctadecanoyl-sn-glycerol 3-phosphate  (cytosol)
   Genes: WP_011681497.1 or STER_RS07490
   MetaNetX MNXR81586

138. Lysophospholipase L1 (2-acylglycerophosphotidate, n-C18:0), EC 3.1.1.5
   1-octadecanoyl-sn-glycerol 3-phosphate + H2O => Glycerol 3-phosphate + H+ + octadecanoate (n-C18:0)  (cytosol)
   Genes: H0506_RS03075 [WP_011680924.1] or WP_011681156.1
   MetaNetX MNXR69336

139. glycerol-3-phosphate acyltransferase (C18:1), EC 2.3.1.15
   Glycerol 3-phosphate + cis-octadec-11-enoyl-[acyl-carrier protein] (n-C18:1) => 1-octadec-11-enoyl-sn-glycerol 3-phosphate + acyl carrier protein  (cytosol)
   Genes: WP_011680909.1 or (STER_RS00240 and STER_RS03100)
   MetaNetX MNXR82928

140. 1-octadec-7-enoyl-sn-glycerol 3-phosphate O-acyltransferase (n-C18:1), EC 2.3.1.51
   1-octadec-11-enoyl-sn-glycerol 3-phosphate + cis-octadec-11-enoyl-[acyl-carrier protein] (n-C18:1) => acyl carrier protein + 1,2-dioctadec-11-enoyl-sn-glycerol 3-phosphate  (cytosol)
   Genes: STER_RS07490 or WP_011681497.1
   MetaNetX MNXR81588

141. Lysophospholipase L1 (2-acylglycerophosphotidate, n-C18:1), EC 3.1.1.5
   1-octadec-11-enoyl-sn-glycerol 3-phosphate + H2O => Glycerol 3-phosphate + H+ + octadecenoate (n-C18:1)  (cytosol)
   Genes: H0506_RS03075 [WP_011680924.1] or WP_011681156.1
   MetaNetX MNXR69337

142. glycerol-3-phosphate cytidylyltransferase, EC 2.7.7.39
   CTP + Glycerol 3-phosphate + H+ => CDPglycerol + Diphosphate  (cytosol)
   MetaNetX MNXR99874

143. Glycerol-3-Phosphate Dehydrogenase (NAD), EC 1.1.1.94
   Glycerol 3-phosphate + NAD+ <=> Dihydroxyacetone phosphate + H+ + NADH  (cytosol)
   Genes: STER_RS08840 or STER_RS08840
   MetaNetX MNXR2438

144. Alkaline Phosphatase, EC 3.1.3.1
   Dihydroxyacetone phosphate + H2O => glycerone + phosphate  (cytosol)
   Genes: WP_002947233.1
   MetaNetX MNXR662

145. Acyl-CoA:glycerone-phosphate O-acyltransferase
   Acyl coenzyme A + Dihydroxyacetone phosphate <=> 1-acylglycerone 3-phosphate(2-) + CoA + H+  (cytosol)
   Genes: STER_RS05865 or WP_011681256.1

146. glycerol-3-phosphate dehydrogenase (NADP), EC 1.1.1.94
   Glycerol 3-phosphate + NADP+ => Dihydroxyacetone phosphate + H+ + NADPH  (cytosol)
   Genes: STER_RS08840 or STER_RS08840
   Rhea 11099; KEGG R00844; MetaNetX MNXR99877

147. Lysophospholipase L2 (2-acylglycerophosphotidate, n-C14:0), EC 3.1.1.5
   2-tetradecanoyl-sn-glycerol 3-phosphate + H2O => Glycerol 3-phosphate + 2 H+ + tetradecanoate (n-C14:0)  (cytosol)
   Genes: H0506_RS03075 [WP_011680924.1] or WP_011681156.1
   MetaNetX MNXR69348

148. Lysophospholipase L2 (2-acylglycerophosphotidate, n-C14:1), EC 3.1.1.5
   2-tetradec-7-enoyl-sn-glycerol 3-phosphate + H2O => Glycerol 3-phosphate + 2 H+ + tetradecenoate (n-C14:1)  (cytosol)
   Genes: H0506_RS03075 [WP_011680924.1] or WP_011681156.1
   MetaNetX MNXR69349

149. Lysophospholipase L2 (2-acylglycerophosphotidate, n-C16:0), EC 3.1.1.5
   2-hexadecanoyl-sn-glycerol 3-phosphate + H2O => Glycerol 3-phosphate + 2 H+ + Hexadecanoate (n-C16:0)  (cytosol)
   Genes: H0506_RS03075 [WP_011680924.1] or WP_011681156.1
   MetaNetX MNXR83224

150. Lysophospholipase L2 (2-acylglycerophosphotidate, n-C16:1), EC 3.1.1.5
   2-hexadec-9-enoyl-sn-glycerol 3-phosphate + H2O => Glycerol 3-phosphate + 2 H+ + Hexadecenoate (n-C16:1)  (cytosol)
   Genes: H0506_RS03075 [WP_011680924.1] or WP_011681156.1
   MetaNetX MNXR80385

151. Lysophospholipase L2 (2-acylglycerophosphotidate, n-C18:0), EC 3.1.1.5
   2-octadecanoyl-sn-glycerol 3-phosphate + H2O => Glycerol 3-phosphate + 2 H+ + octadecanoate (n-C18:0)  (cytosol)
   Genes: WP_011681156.1 or H0506_RS03075 [WP_011680924.1]
   MetaNetX MNXR83225

152. Lysophospholipase L2 (2-acylglycerophosphotidate, n-C18:1), EC 3.1.1.5
   2-octadec-11-enoyl-sn-glycerol 3-phosphate + H2O => Glycerol 3-phosphate + 2 H+ + octadecenoate (n-C18:1)  (cytosol)
   Genes: WP_011681156.1 or H0506_RS03075 [WP_011680924.1]
   MetaNetX MNXR69352

153. Lysophospholipase L2 (2-acylglycerophosphoethanolamine, n-C12:0), EC 3.1.1.5
   2-Acyl-sn-glycero-3-phosphoethanolamine (n-C12:0) + H2O => laurate + sn-Glycero-3-phosphoethanolamine + H+  (cytosol)
   Genes: WP_011681156.1 or H0506_RS03075 [WP_011680924.1]
   MetaNetX MNXR94217

154. Lysophospholipase L2 (2-acylglycerophosphoethanolamine, n-C14:0), EC 3.1.1.5
   2-Acyl-sn-glycero-3-phosphoethanolamine (n-C14:0) + H2O => sn-Glycero-3-phosphoethanolamine + H+ + tetradecanoate (n-C14:0)  (cytosol)
   Genes: H0506_RS03075 [WP_011680924.1] or WP_011681156.1
   MetaNetX MNXR3312

155. Lysophospholipase L2 (2-acylglycerophosphoethanolamine, n-C14:1), EC 3.1.1.5
   2-Acyl-sn-glycero-3-phosphoethanolamine (n-C14:1) + H2O => sn-Glycero-3-phosphoethanolamine + H+ + tetradecenoate (n-C14:1)  (cytosol)
   Genes: WP_011681156.1 or H0506_RS03075 [WP_011680924.1]
   MetaNetX MNXR94218

156. Lysophospholipase L2 (2-acylglycerophosphoethanolamine, n-C16:0), EC 3.1.1.5
   2-Acyl-sn-glycero-3-phosphoethanolamine (n-C16:0) + H2O => sn-Glycero-3-phosphoethanolamine + H+ + Hexadecanoate (n-C16:0)  (cytosol)
   Genes: H0506_RS03075 [WP_011680924.1] or WP_011681156.1
   MetaNetX MNXR69370

157. Lysophospholipase L2 (2-acylglycerophosphoethanolamine, n-C16:1), EC 3.1.1.5
   2-Acyl-sn-glycero-3-phosphoethanolamine (n-C16:1) + H2O => sn-Glycero-3-phosphoethanolamine + H+ + Hexadecenoate (n-C16:1)  (cytosol)
   Genes: WP_011681156.1 or H0506_RS03075 [WP_011680924.1]
   MetaNetX MNXR94219

158. Lysophospholipase L2 (2-acylglycerophosphoethanolamine, n-C18:0), EC 3.1.1.5
   2-Acyl-sn-glycero-3-phosphoethanolamine (n-C18:0) + H2O => sn-Glycero-3-phosphoethanolamine + H+ + octadecanoate (n-C18:0)  (cytosol)
   Genes: H0506_RS03075 [WP_011680924.1] or WP_011681156.1
   MetaNetX MNXR69371

159. Lysophospholipase L2 (2-acylglycerophosphoethanolamine, n-C18:1), EC 3.1.1.5
   2-Acyl-sn-glycero-3-phosphoethanolamine (n-C18:1) + H2O => sn-Glycero-3-phosphoethanolamine + H+ + octadecenoate (n-C18:1)  (cytosol)
   Genes: H0506_RS03075 [WP_011680924.1] or WP_011681156.1
   MetaNetX MNXR94220

160. Lysophospholipase L2 (2-acylglycerophosphoglycerol, n-C12:0), EC 3.1.1.5
   2-Acyl-sn-glycero-3-phosphoglycerol (n-C12:0) + H2O => laurate + Glycerophosphoglycerol + H+  (cytosol)
   Genes: WP_011681156.1 or H0506_RS03075 [WP_011680924.1]
   MetaNetX MNXR94221

161. Lysophospholipase L2 (2-acylglycerophosphoglycerol, n-C14:0), EC 3.1.1.5
   2-Acyl-sn-glycero-3-phosphoglycerol (n-C14:0) + H2O => Glycerophosphoglycerol + H+ + tetradecanoate (n-C14:0)  (cytosol)
   Genes: H0506_RS03075 [WP_011680924.1] or WP_011681156.1
   MetaNetX MNXR94222

162. Lysophospholipase L2 (2-acylglycerophosphoglycerol, n-C14:1), EC 3.1.1.5
   2-Acyl-sn-glycero-3-phosphoglycerol (n-C14:1) + H2O => Glycerophosphoglycerol + H+ + tetradecenoate (n-C14:1)  (cytosol)
   Genes: WP_011681156.1 or H0506_RS03075 [WP_011680924.1]
   MetaNetX MNXR94223

163. Lysophospholipase L2 (2-acylglycerophosphoglycerol, n-C16:0), EC 3.1.1.5
   2-Acyl-sn-glycero-3-phosphoglycerol (n-C16:0) + H2O => Glycerophosphoglycerol + H+ + Hexadecanoate (n-C16:0)  (cytosol)
   Genes: WP_011681156.1 or H0506_RS03075 [WP_011680924.1]
   MetaNetX MNXR94224

164. Lysophospholipase L2 (2-acylglycerophosphoglycerol, n-C16:1), EC 3.1.1.5
   2-Acyl-sn-glycero-3-phosphoglycerol (n-C16:1) + H2O => Glycerophosphoglycerol + H+ + Hexadecenoate (n-C16:1)  (cytosol)
   Genes: WP_011681156.1 or H0506_RS03075 [WP_011680924.1]
   MetaNetX MNXR94225

165. Lysophospholipase L2 (2-acylglycerophosphoglycerol, n-C18:0), EC 3.1.1.5
   2-Acyl-sn-glycero-3-phosphoglycerol (n-C18:0) + H2O => Glycerophosphoglycerol + H+ + octadecanoate (n-C18:0)  (cytosol)
   Genes: H0506_RS03075 [WP_011680924.1] or WP_011681156.1
   MetaNetX MNXR94226

166. Lysophospholipase L2 (2-acylglycerophosphoglycerol, n-C18:1), EC 3.1.1.5
   2-Acyl-sn-glycero-3-phosphoglycerol (n-C18:1) + H2O => Glycerophosphoglycerol + H+ + octadecenoate (n-C18:1)  (cytosol)
   Genes: WP_011681156.1 or H0506_RS03075 [WP_011680924.1]
   MetaNetX MNXR94227

167. Phosphoethanolamine Cytidyltransferase, EC 2.7.7.14
   CTP + O-phosphonatoethanaminium(1-) + H+ => CDP-ethanolamine(1-) + Diphosphate  (cytosol)
   Genes: STER_RS07780
   Rhea 24595; KEGG R02038; MetaNetX MNXR102498

168. Alkyl Acylglycerol Phosphoethanolamine Transferase
   1-alkyl 2-acylglycerol + CDP-ethanolamine(1-) + H+ => 1-alkyl 2-acylglycerol 3-phosphoethanolamine + CMP + H2O  (cytosol)
   Genes: WP_011227524.1 or STER_RS08145